One carbon pool by folate in Gardnerella vaginalis
Subsystem of 2702.171 (emmamglass/bacterialvaginosis_interactions), a genome-scale metabolic model of Gardnerella vaginalis. It holds 14 reactions and 9 genes.
The model file names no subsystems; reactions are grouped by the subsystem or pathway that their identifiers have in BiGG, VMH, KEGG or MetaCyc, so a group may be only a fragment of its pathway.
Gene identifiers with a prefix, such as lpil:LIP_0154, appear to be sequence matches in KEGG and can belong to other species.

1. 5-Formyltetrahydrofolate Cyclo-Ligase (rxn32228_c), EC 6.3.3.2
   5-Formyltetrahydrofolate + ATP => ADP + Phosphate + 5-10-Methenyltetrahydrofolate  (cytosol)
   Genes: lpil:LIP_0154

2. Methenyltetrahydrofolate Cyclohydrolase (rxn35246_c), EC 3.5.4.9
   H+ + 10-Formyltetrahydrofolate <=> 5-10-Methenyltetrahydrofolate + H2O  (cytosol)
   Genes: gva:HMPREF0424_0600

3. Methylenetetrahydrofolate Dehydrogenase (Nadp+) (rxn32777_c), EC 1.5.1.5
   NADPH + 5-10-Methenyltetrahydrofolate <=> NADP + 5-10-Methylenetetrahydrofolate  (cytosol)
   Genes: gva:HMPREF0424_0600

4. 5-Methyltetrahydrofolate:Nad+ Oxidoreductase (rxn35346_c), EC 1.5.1.20
   NADH + 5-10-Methylenetetrahydrofolate + H+ <=> NAD + 5-Methyltetrahydrofolate  (cytosol)
   Genes: gva:HMPREF0424_0933

5. 5,10-methylenetetrahydrofolate reductase (FADH)-(NADP) (rxn31870_c), EC 1.5.1.20
   NADPH + H+ + 5-10-Methylenetetrahydrofolate <=> NADP + 5-Methyltetrahydrofolate  (cytosol)
   Genes: gva:HMPREF0424_0933

6. N2-Formyl-N1-(5-phospho-D-ribosyl)glycinamide formyltransferase (rxn35343_c), EC 2.1.2.2
   N-Formyl-GAR + 2 H+ + Tetrahydrofolate <=> GAR + H2O + 5-10-Methenyltetrahydrofolate  (cytosol)
   Genes: gva:HMPREF0424_1029

7. 10-Formyltetrahydrofolate:L-methionyl-tRNA N-formyltransferase (rxn30128_c), EC 2.1.2.9
   10-Formyltetrahydrofolate + L-Methionyl-tRNA <=> Tetrahydrofolate + N-Formylmethionyl-tRNA + H+  (cytosol)
   Genes: gva:HMPREF0424_0899 or tmr:Tmar_0918 or thep:DYI95_004580

8. Formate--Tetrahydrofolate Ligase (rxn31923_c), EC 6.3.4.3
   ATP + Formate + Tetrahydrofolate <=> ADP + Phosphate + 10-Formyltetrahydrofolate  (cytosol)
   Genes: gva:HMPREF0424_1261

9. 5,6,7,8-Tetrahydrofolate:Nadp+ Oxidoreductase (rxn12649_c), EC 1.5.1.3
   Folate + 2 NADPH + 2 H+ <=> 2 NADP + Tetrahydrofolate  (cytosol)
   Genes: gva:HMPREF0424_0405

10. 5,6,7,8-tetrahydrofolate:NADP+ oxidoreductase (rxn30104_c), EC 1.5.1.3
   NADP + Tetrahydrofolate <=> NADPH + H+ + Dihydrofolate  (cytosol)
   Genes: gva:HMPREF0424_0405

11. Dihydrofolate:NAD+ oxidoreductase (rxn01601_c), EC 1.5.1.3
   NAD + Dihydrofolate <=> NADH + H+ + Folate  (cytosol)
   Genes: gva:HMPREF0424_0405

12. 5,6,7,8-Tetrahydrofolate:NAD+ oxidoreductase (rxn14120_c), EC 1.5.1.3
   2 NAD + Tetrahydrofolate <=> 2 NADH + 2 H+ + Folate  (cytosol)
   Genes: gva:HMPREF0424_0405

13. Dihydrofolate:NADP+ oxidoreductase (rxn01602_c), EC 1.5.1.3
   NADP + Dihydrofolate <=> NADPH + H+ + Folate  (cytosol)
   Genes: gva:HMPREF0424_0405

14. 5,6,7,8-Tetrahydrofolate:NAD+ oxidoreductase (rxn32434_c), EC 1.5.1.3
   NADH + H+ + Dihydrofolate <=> NAD + Tetrahydrofolate  (cytosol)
   Genes: gva:HMPREF0424_0405